# De Novo Triacylglycerol Biosynthesis TG(20:1(11Z)/20:0/20:2(11Z,14Z)) (SMP0140952)

Organism: Mus musculus
Category: Metabolite Pathway / Metabolic

## Reactions among these elements
1. Dihydroxyacetone phosphate + NADH => Glycerol 3-phosphate + NAD; enzyme: Glycerol-3-phosphate dehydrogenase [NAD(+)], cytoplasmic (Gpd1)
2. Gondoyl-CoA + Glycerol 3-phosphate => Coenzyme A + LysoPA(20:1(11Z)/0:0); enzyme: Glycerol-3-phosphate acyltransferase (Gpam)
3. LysoPA(20:1(11Z)/0:0) + Eicosanoyl-CoA => Coenzyme A + PA(20:1(11Z)/20:0); enzyme: 1-Acyl-sn-glycerol-3-phosphate acyltransferase
4. PA(20:1(11Z)/20:0) + Water => DG(20:1(11Z)/20:0/0:0) + Phosphate; enzyme: Phosphatidate phosphatase
5. DG(20:1(11Z)/20:0/0:0) + Eicosadienoyl-CoA => TG(20:1(11Z)/20:0/20:2(11Z,14Z)) + Coenzyme A; enzyme: Diacylglycerol O-acyltransferase

## Proteins
Glycerol-3-phosphate dehydrogenase [NAD(+)], cytoplasmic (Gpd1, P13707); Glycerol-3-phosphate dehydrogenase [NAD(+)], cytoplasmic (Gpd1, Q5DTS5); Glycerol-3-phosphate acyltransferase; 1-acyl-sn-glycerol-3-phosphate acyltransferase

## Genes in the diagram
Gpam, Agpat1, Lpin1, Dgat1

## Metabolites
Coenzyme A; DG(20:1(11Z)/20:0/0:0); Dihydroxyacetone phosphate; Eicosadienoyl-CoA; Eicosanoyl-CoA; Glycerol 3-phosphate; Gondoyl-CoA; Hydrogen Ion; LysoPA(20:1(11Z)/0:0); NAD; NADH; PA(20:1(11Z)/20:0); Phosphate; TG(20:1(11Z)/20:0/20:2(11Z,14Z)); Water

## Description
A triglyceride (TG, triacylglycerol, TAG, or triacylglyceride) is an ester derived from glycerol and three fatty acids. Triglycerides are the main constituents of body fat in humans and other animals, as well as vegetable fat. They are also present in the blood to enable the bidirectional transference of adipose fat and blood glucose from the liver, and are a major component of human skin oils. (Wikipedia) De novo biosynthesis of triglycerides is also known as the phosphatidic acid pathway, and it is mainly associated with the liver and adipose tissue. All membrane-localized enzymes are coloured dark green in the image. First, dihydroxyacetone phosphate (or glycerone phosphate) from glycolysis is used by the cytosolic enzyme glycerol-3-phosphate dehydrogenase [NAD(+)] to synthesize sn-glycerol 3-phosphate. Second, the mitochondrial outer membrane enzyme glycerol-3-phosphate acyltransferase esterifies an acyl-group to the sn-1 position of sn-glycerol 3-phosphate to form 1-acyl-sn-glycerol 3-phosphate (lysophosphatidic acid or LPA). The next three steps are localized to the endoplasmic reticulum membrane. The enzyme 1-acyl-sn-glycerol-3-phosphate acyltransferase converts LPA into phosphatidic acid (1,2-diacyl-sn-glycerol 3-phosphate) by esterifying an acyl-group to the sn-2 position of the glycerol backbone. Next, magnesium-dependent phosphatidate phosphatase catalyzes the conversion of phosphatidic acid into diacylglycerol. Last, the enzyme diacylglycerol O-acyltransferase synthesizes triacylglycerol from diacylglycerol and a fatty acyl-CoA.

## References
PMID 3027100, PMID 3755721, PMID 3015943, PMID 1721057, PMID 16682971, PMID 16141072, PMID 9299423, PMID 14656967, PMID 15367102, PMID 11792863, PMID 11138012, PMID 9789033